One subsystem of 525263.3 (emmamglass/ProbioticsAndWomensHealth), a genome-scale metabolic model of Corynebacterium lipophiloflavum DSM 44291: 4 reactions and 8 genes.
The model file names no subsystems; reactions are grouped by the subsystem or pathway that their identifiers have in BiGG, VMH, KEGG or MetaCyc, so a group may be only a fragment of its pathway.
The model names genes by KEGG entries, such as csan:E3227_06320. These are probably homologs, not this organism's own genes.

1. 3-Hydroxypropionyl-CoA hydro-lyase, EC 4.2.1.116, 4.2.1.17
   3-Hydroxypropanoyl-CoA <=> H2O + Acrylyl-CoA  (cytosol)
   Genes: csan:E3227_06320 or csan:E3227_00435 or csan:E3227_05445 or dex:HWD60_13890

2. L-Aspartate 1-Carboxy-Lyase (Beta-Alanine-Forming), EC 4.1.1.11, 4.1.1.15
   L-Aspartate + H+ => beta-Alanine + CO2  (cytosol)
   Genes: csan:E3227_10045

3. Pantoate:Beta-Alanine Ligase (Amp-Forming), EC 6.3.2.1
   ATP + beta-Alanine + Pantoate => PPi + AMP + 2 H+ + PAN  (cytosol)
   Genes: csan:E3227_05535 or csan:E3227_00850

4. 3-aminopropanal:NAD+ oxidoreductase, EC 1.2.1.-, 1.2.1.19, 1.2.1.3
   3-Aminopropanal + H2O + NAD <=> NADH + 2 H+ + beta-Alanine  (cytosol)
   Genes: sld:T261_0279

Subsystem: beta-Alanine metabolism